AGORA2 Staphylococcus epidermidis NIH04008: Pentose and glucuronate interconversions
Organism: Staphylococcus epidermidis NIH04008
9 reactions and 12 genes.

- D-Arabinonate <=> 2-Dehydro-3-deoxy-D-xylonate + H2O in the cytosol. D-Arabinonate hydro-lyase, encoded by EQW00_RS08755.
- L-arabinitol + NADP+ <=> L-arabinose + H+ + NADPH in the cytosol. L-arabinitol:NADP oxidoreductase (EC 1.1.1.21), encoded by HMPREF9972_RS03080 or HMPREF9972_RS01040.
- L-arabinose <=> L-Ribulose in the cytosol. L-arabinose isomerase (EC 5.3.1.4), encoded by HMPREF9972_RS06140 or WP_001829908.1.
- 2-Dehydro-3-deoxy-D-gluconate + ATP => 2-Dehydro-3-deoxy-D-gluconate 6-phosphate + ADP + H+ in the cytosol. 2-dehydro-3-deoxygluconokinase (EC 2.7.1.178, 2.7.1.45), encoded by HMPREF9972_RS11290.
- D-ribose <=> D-ribulose in the cytosol. D ribose aldose ketose isomerase, encoded by HMPREF9972_RS06515.
- L-Galactono-1,4-lactone + O2 <=> L-ascorbate + Hydrogen peroxide + H+ in the cytosol. L-Galactono-1,4-lactone:oxygen 3-oxidoreductase, encoded by hemY.
- ATP + D-Galacturonate <=> ADP + D-Galacturonate 1-phosphate in the cytosol. ATP:D-galacturonate 1-phosphotransferase, encoded by udk.
- L-Ribulose 5-phosphate <=> L-Xylulose 5-phosphate in the cytosol. L-ribulose-5-phosphate 3-epimerase (EC 5.1.3.22, 5.-.-.-), encoded by 979222.3.1325_38.peg.
- aldehydo-D-xylose <=> D-xylulose in the cytosol. xylose isomerase (EC 5.3.1.5), encoded by EQW00_RS09345 or HMPREF9972_RS12075.